Path2Models BMID000000141128: Zeatin biosynthesis
Organism: Pantoea sp. (strain At-9b)
1 reaction and 1 gene.
The model assigns no subsystems; reactions are grouped by the KEGG pathway of their KEGG reaction, so a group may be only a fragment of its pathway. Arrows are two-way because the pipeline did not curate directions.

1. delta2-isopentenyl-diphosphate:tRNA isopentenyltransferase, EC 2.5.1.75, 2.5.1.8
   Dimethylallyl diphosphate + polynucleotide <-> diphosphate(3-) + tRNA containing 6-isopentenyladenosine  (intracellular)
   Genes: Pat9b_3559